One subsystem of AGORA2 Bacillus cereus ATCC 14579, a genome-scale metabolic model of Bacillus cereus ATCC 14579, version 2.01: 12 reactions and 20 genes.

1. 4-amino-5-hydroxymethyl-2-methylpyrimidine synthetase
   5-amino-1-(5-phospho-D-ribosyl)imidazole + H2O -> 4-Amino-5-hydroxymethyl-2-methylpyrimidine + glycolaldehyde + 0.5 O2 + phosphate  (cytosol)
   Genes: BC5227

2. hydroxymethylpyrimidine kinase (ATP), EC 2.7.1.49
   4-Amino-5-hydroxymethyl-2-methylpyrimidine + ATP -> 4-Amino-2-methyl-5-phosphomethylpyrimidine + ADP + H+  (cytosol)
   Genes: BC0751

3. phosphomethylpyrimidine kinase, EC 2.7.4.7
   4-Amino-2-methyl-5-phosphomethylpyrimidine + ATP -> 2-Methyl-4-amino-5-hydroxymethylpyrimidine diphosphate + ADP  (cytosol)
   Genes: BC0751 or NP_830541.1

4. thiamine-phosphate diphosphorylase, EC 2.5.1.3
   2-Methyl-4-amino-5-hydroxymethylpyrimidine diphosphate + 4-Methyl-5-(2-phosphoethyl)-thiazole + H+ -> Diphosphate + Thiamin monophosphate  (cytosol)
   Genes: BC0420

5. thiamine-phosphate kinase, EC 2.7.4.16
   ATP + Thiamin monophosphate -> ADP + Thiamine diphosphate  (cytosol)

6. 4-amino-2-methyl-5-phosphomethylpyrimidine synthetase
   5-amino-1-(5-phospho-D-ribosyl)imidazole + H2O + NAD+ -> 4-Amino-2-methyl-5-phosphomethylpyrimidine + 2 Formate + 3 H+ + NADH  (cytosol)

7. Glycine oxidase, EC 1.4.3.19
   Glycine + O2 -> Hydrogen peroxide + Iminoglycine  (cytosol)
   Genes: BC0747

8. Glycine oxidase, EC 1.4.3.19, 1.4.3.3
   Glycine + H2O + O2 -> glyoxylate + Hydrogen peroxide + Ammonium  (cytosol)
   Genes: BC0747

9. thiazole phosphate synthesis
   ATP + L-cysteine + 1-deoxy-D-xylulose 5-phosphate + L-tyrosine -> 4-Hydroxy-benzyl alcohol + 4-Methyl-5-(2-phosphoethyl)-thiazole + L-alanine + AMP + CO2 + H2O + H+ + Diphosphate  (cytosol)
   Genes: BC0750 and BC0749 and unknown gene and (BC4424 or NP_834136.1 or BC4392) and NP_834353.1 and (BC0748 or NP_830538.1)

10. Thiamin Pyrophosphokinase (Ec 2.7.6.2)
   ATP + Thiamin -> AMP + H+ + Thiamine diphosphate  (cytosol)
   Genes: BC3857 or NP_833578.1

11. thiaminase, EC 3.5.99.2
   H2O + Thiamin -> 4-Amino-5-hydroxymethyl-2-methylpyrimidine + 4-Methyl-5-(2-hydroxyethyl)-thiazole + H+  (cytosol)
   Genes: BC2551 or (NP_833772.1 or BC4054)

12. hydroxyethylthiazole kinase, EC 2.7.1.50
   4-Methyl-5-(2-hydroxyethyl)-thiazole + ATP -> 4-Methyl-5-(2-phosphoethyl)-thiazole + ADP + H+  (cytosol)
   Genes: BC0419 or NP_830258.1

Subsystem: Thiamine metabolism